# Metabolic pathways - Prevotella melaninogenica (part 5 of 5)
KEGG pathway pmz01100
Organism: Prevotella melaninogenica (Prokaryotes > Bacteria > Bacteroidota > Prevotella)
Projected from a reference pathway through KEGG orthologs, so not all of it need apply to this organism.

[Further reactions]
  dGDP <=> dGMP. ATP + dGMP <=> ADP + dGDP (R02090, EC 2.7.4.8). Catalysed by guanylate kinase: gmk.
  dCDP <=> dCMP. ATP + dCMP <=> ADP + dCDP (R01665, EC 2.7.4.25). Catalysed by CMP/dCMP kinase: cmk.
  1,4-beta-D-Mannan <=> D-Mannose. 1,4-beta-D-Mannan + (n-1) H2O <=> n D-Mannose (R01332, EC 3.2.1.78). Catalysed by mannan endo-1,4-beta-mannosidase: HMPREF0659_A5424.
  L-Alanine <=> D-Alanine (R00401, EC 5.1.1.1). Catalysed by Alr-MurF fusion protein: alr.
  Indole <=> L-Tryptophan. L-Serine + Indole <=> L-Tryptophan + H2O (R00674, EC 4.2.1.20). Catalysed by tryptophan synthase beta chain: HMPREF0659_A6903.
  Pyridoxamine phosphate <=> Pyridoxamine. ATP + Pyridoxamine <=> ADP + Pyridoxamine phosphate (R02493, EC 2.7.1.35). Catalysed by pyridoxine kinase: HMPREF0659_A6314.
  O-Phospho-L-serine <=> L-Cysteine. O-Phospho-L-serine + Hydrogen sulfide <=> L-Cysteine + Orthophosphate (R07274, EC 2.5.1.47). Catalysed by cysteine synthase: cysK.
  Thymidine <=> dTMP. ATP + Thymidine <=> ADP + dTMP (R01567, EC 2.7.1.21). Catalysed by thymidine kinase: tdk (HMPREF0659_A5428).
  dTTP <=> dTMP. dTTP + H2O <=> dTMP + Diphosphate (R11323, EC 3.6.1.-). Catalysed by nucleoside triphosphate pyrophosphatase: maf.
  Thymidine <=> dTMP. dTMP + H2O <=> Thymidine + Orthophosphate (R01569, EC 3.1.3.5, 3.1.3.-). Catalysed by 5'-nucleotidase: HMPREF0659_A5395; 5'/3'-nucleotidase: HMPREF0659_A6072; pyrimidine 5'-nucleotidase: HMPREF0659_A6915.
  Biotin <=> Biotinyl-5'-AMP. ATP + Biotin <=> Diphosphate + Biotinyl-5'-AMP (R01074, EC 6.3.4.15). Catalysed by BirA family transcriptional regulator, biotin operon repressor / biotin---[acetyl-CoA-carboxylase] ligase: HMPREF0659_A5436.
  Biotinyl-5'-AMP <=> Holo-[carboxylase]. Biotinyl-5'-AMP + Apo-[carboxylase] <=> AMP + Holo-[carboxylase] (R05145, EC 6.3.4.15). Catalysed by BirA family transcriptional regulator, biotin operon repressor / biotin---[acetyl-CoA-carboxylase] ligase: HMPREF0659_A5436.
  HCO3- <=> CO2. HCO3- + H+ <=> CO2 + H2O (R10092, EC 4.2.1.1). Catalysed by carbonic anhydrase: cah (HMPREF0659_A6619).
  Starch <=> alpha-D-Glucose. Starch + H2O <=> D-Glucose + Starch (R01790, EC 3.2.1.3). Catalysed by glucan 1,4-alpha-glucosidase: HMPREF0659_A5100.
  Starch <=> Dextrin. Starch <=> Dextrin + Maltose (R02112, EC 3.2.1.1). Catalysed by alpha-amylase: HMPREF0659_A5162; alpha-amylase: HMPREF0659_A5929.
  Maltodextrin <=> Maltose. Maltodextrin + H2O <=> Maltose (R11262, EC 3.2.1.1). Catalysed by alpha-amylase: HMPREF0659_A5162; alpha-amylase: HMPREF0659_A5929.
  Maltose <=> D-Glucose. Maltose + H2O <=> 2 D-Glucose (R00028, EC 3.2.1.20). Catalysed by alpha-glucosidase: HMPREF0659_A6410.
  Maltose <=> D-Glucose. Amylose + n D-Glucose <=> n Maltose (R05196, EC 2.4.1.25). Catalysed by 4-alpha-glucanotransferase: HMPREF0659_A5155.
  Tetrahydrobiopterin <=> 7,8-Dihydrobiopterin. Tetrahydrobiopterin + NADP+ <=> 7,8-Dihydrobiopterin + NADPH + H+ (R11765, EC 1.5.1.3). Catalysed by dihydrofolate reductase: folA.
  Naringenin <=> Naringenin 7-O-beta-D-glucoside. Naringenin 7-O-beta-D-glucoside + H2O <=> Naringenin + beta-D-Glucose (R13081, EC 3.2.1.21). Catalysed by beta-glucosidase: HMPREF0659_A6561.
  N-Acetylneuraminate <=> N-Acetyl-D-mannosamine. N-Acetylneuraminate <=> N-Acetyl-D-mannosamine + Pyruvate (R01811, EC 4.1.3.3). Catalysed by N-acetylneuraminate lyase: HMPREF0659_A6643.
  (S)-4-Hydroxymandelonitrile <=> Dhurrin. Dhurrin + H2O <=> (S)-4-Hydroxymandelonitrile + beta-D-Glucose (R10035, EC 3.2.1.21). Catalysed by beta-glucosidase: HMPREF0659_A6561.
  3-Dehydrosphinganine <=> Oxidized ceramide. 3-Dehydrosphinganine + Acyl-CoA <=> Oxidized ceramide + CoA (R13552, EC 2.3.1.-). Catalysed by bacterial ceramide synthase: HMPREF0659_A5054.
  Galactosylceramide <=> GM4. Galactosylceramide + N-Acetylneuraminate <=> GM4 + H2O (R04018, EC 3.2.1.18). Catalysed by sialidase-1: HMPREF0659_A6973.
  Propanoate <=> Propanoyl-CoA. ATP + Propanoate + CoA <=> AMP + Diphosphate + Propanoyl-CoA (R00925, EC 6.2.1.1). Catalysed by acetyl-CoA synthetase: HMPREF0659_A6199.
  Propanoate <=> Propanoyl phosphate. ATP + Propanoate <=> ADP + Propanoyl phosphate (R01353, EC 2.7.2.1). Catalysed by acetate kinase: ackA.
  D-Tagatose 6-phosphate <=> D-Tagatose 1,6-bisphosphate. D-Tagatose 6-phosphate + ATP <=> D-Tagatose 1,6-bisphosphate + ADP (R03236, EC 2.7.1.11). Catalysed by 6-phosphofructokinase 1: pfkA.
  D-Tagatose 6-phosphate <=> D-Tagatose 1,6-bisphosphate. CTP + D-Tagatose 6-phosphate <=> CDP + D-Tagatose 1,6-bisphosphate (R03237, EC 2.7.1.11). Catalysed by 6-phosphofructokinase 1: pfkA.
  D-Tagatose 6-phosphate <=> D-Tagatose 1,6-bisphosphate. UTP + D-Tagatose 6-phosphate <=> UDP + D-Tagatose 1,6-bisphosphate (R03238, EC 2.7.1.11). Catalysed by 6-phosphofructokinase 1: pfkA.
  D-Tagatose 6-phosphate <=> D-Tagatose 1,6-bisphosphate. ITP + D-Tagatose 6-phosphate <=> IDP + D-Tagatose 1,6-bisphosphate (R03239, EC 2.7.1.11). Catalysed by 6-phosphofructokinase 1: pfkA.
  N-Carbamoylputrescine <=> Putrescine. N-Carbamoylputrescine + H2O <=> Putrescine + CO2 + Ammonia (R01152, EC 3.5.1.53). Catalysed by N-carbamoylputrescine amidase: HMPREF0659_A5981.
  Putrescine <=> N-Acetylputrescine. Acetyl-CoA + Putrescine <=> CoA + N-Acetylputrescine (R01154, EC 2.3.1.57). Catalysed by diamine N-acetyltransferase: HMPREF0659_A7395.
  Agmatine <=> N1-[(S)-3-amino-3-carboxypropyl]agmatine. N1-[(S)-3-amino-3-carboxypropyl]agmatine + NADP+ + H2O <=> Agmatine + L-Aspartate 4-semialdehyde + NADPH + H+ (R13291, EC 1.5.1.55). Catalysed by carboxyaminopropylagmatine dehydrogenase: LYS1 (HMPREF0659_A5557).
  N1-[(S)-3-amino-3-carboxypropyl]agmatine <=> N1-(3-Aminopropyl)agmatine. N1-[(S)-3-amino-3-carboxypropyl]agmatine <=> N1-(3-Aminopropyl)agmatine + CO2 (R13284, EC 4.1.1.127). Catalysed by carboxyaminopropylagmatine decarboxylase: nspC (HMPREF0659_A6683).
  3'-Phosphoadenylyl sulfate <=> Adenylyl sulfate. 3'-Phosphoadenylyl sulfate + H2O <=> Adenylyl sulfate + Orthophosphate (R00508, EC 3.1.3.7). Catalysed by bifunctional oligoribonuclease and PAP phosphatase NrnA: HMPREF0659_A5865.
  Lactose <=> alpha-D-Glucose + D-Galactose. Lactose + H2O <=> alpha-D-Glucose + D-Galactose (R01678, EC 3.2.1.23). Catalysed by beta-galactosidase: HMPREF0659_A6062, HMPREF0659_A6982, HMPREF0659_A7183, HMPREF0659_A7262.
  Raffinose <=> Sucrose. Raffinose + H2O <=> D-Galactose + Sucrose (R01103, EC 3.2.1.22). Catalysed by alpha-galactosidase: HMPREF0659_A6322.
  Melibiose <=> D-Glucose. Melibiose + H2O <=> D-Galactose + D-Glucose (R01101, EC 3.2.1.22). Catalysed by alpha-galactosidase: HMPREF0659_A6322.
  D-Gal alpha 1->6D-Gal alpha 1->6D-Glucose <=> D-Galactose. D-Gal alpha 1->6D-Gal alpha 1->6D-Glucose + H2O <=> D-Galactose + Melibiose (R05549, EC 3.2.1.22). Catalysed by alpha-galactosidase: HMPREF0659_A6322.
  Raffinose <=> Stachyose. Stachyose + H2O <=> Raffinose + D-Galactose (R03634, EC 3.2.1.22). Catalysed by alpha-galactosidase: HMPREF0659_A6322.
  sn-Glycerol 3-phosphate <=> Glycerone phosphate. sn-Glycerol 3-phosphate + NAD+ <=> Glycerone phosphate + NADH + H+ (R00842, EC 1.1.1.94). Catalysed by glycerol-3-phosphate dehydrogenase (NAD(P)+): HMPREF0659_A6045.
  sn-Glycerol 3-phosphate <=> Glycerone phosphate. sn-Glycerol 3-phosphate + NADP+ <=> Glycerone phosphate + NADPH + H+ (R00844, EC 1.1.1.94). Catalysed by glycerol-3-phosphate dehydrogenase (NAD(P)+): HMPREF0659_A6045.
  Lactosylceramide <=> Globotriaosylceramide. H2O + Globotriaosylceramide <=> D-Galactose + Lactosylceramide (R05961, EC 3.2.1.22). Catalysed by alpha-galactosidase: HMPREF0659_A6322.
  Globotriaosylceramide <=> Globoside. H2O + Globoside <=> N-Acetyl-D-galactosamine + Globotriaosylceramide (R05963, EC 3.2.1.52). Catalysed by hexosaminidase: HMPREF0659_A5457, HMPREF0659_A6443, HMPREF0659_A7194.
  GM3 <=> GM2. GM2 + H2O <=> GM3 + N-Acetyl-D-galactosamine (R06004, EC 3.2.1.52). Catalysed by hexosaminidase: HMPREF0659_A5457, HMPREF0659_A6443, HMPREF0659_A7194.
  Cardiolipin <=> Phosphatidylglycerol. 2 Phosphatidylglycerol <=> Cardiolipin + Glycerol (R07390, EC 2.7.8.-). Catalysed by cardiolipin synthase A/B: domain.
  D-Glucose 6-phosphate <=> D-Glucose. ATP + D-Glucose <=> ADP + D-Glucose 6-phosphate (R00299, EC 2.7.1.2). Catalysed by glucokinase: HMPREF0659_A5916.
  D-Glucose 6-phosphate <=> D-Fructose 6-phosphate (R00771, EC 5.3.1.9). Catalysed by glucose-6-phosphate isomerase: pgi.
  D-Glucose 6-phosphate <=> 1D-myo-Inositol 3-phosphate (R07324, EC 5.5.1.4). Catalysed by myo-inositol-1-phosphate synthase: HMPREF0659_A6914.
  Lactosylceramide <=> Glucosylceramide. Lactosylceramide + H2O <=> Glucosylceramide + D-Galactose (R03355, EC 3.2.1.23). Catalysed by beta-galactosidase: HMPREF0659_A6062, HMPREF0659_A6982, HMPREF0659_A7183, HMPREF0659_A7262.
  Lactosylceramide sulfate <=> Gangliotriaosylceramide-II3 sulfate. Gangliotriaosylceramide-II3 sulfate + H2O <=> Lactosylceramide sulfate + N-Acetyl-D-galactosamine (R12963, EC 3.2.1.52). Catalysed by hexosaminidase: HMPREF0659_A5457, HMPREF0659_A6443, HMPREF0659_A7194.
  Cys-Gly <=> Glycine + L-Cysteine. Cys-Gly + H2O <=> L-Cysteine + Glycine (R00899, EC 3.4.13.-). Catalysed by dipeptidase D: pepD (HMPREF0659_A6037), pepD (HMPREF0659_A6768).
  R-S-Cysteinylglycine <=> S-Substituted L-cysteine. R-S-Cysteinylglycine + H2O <=> S-Substituted L-cysteine + Glycine (R04951, EC 3.4.13.-). Catalysed by dipeptidase D: pepD.
  Glutathione disulfide <=> Glutathione. Hydrogen peroxide + 2 Glutathione <=> Glutathione disulfide + 2 H2O (R00274, EC 1.11.1.9). Catalysed by glutathione peroxidase: HMPREF0659_A5081, HMPREF0659_A5940, HMPREF0659_A6901.
  L-Asparagine <=> L-Aspartate. ATP + L-Aspartate + Ammonia <=> AMP + Diphosphate + L-Asparagine (R00483, EC 6.3.1.1). Catalysed by aspartate--ammonia ligase: asnA (HMPREF0659_A5982).
  L-Asparagine <=> L-Aspartate. L-Asparagine + H2O <=> L-Aspartate + Ammonia (R00485, EC 3.5.1.1). Catalysed by L-asparaginase: HMPREF0659_A6644.
  ITP <=> IMP. ITP + H2O <=> IMP + Diphosphate (R00720, EC 3.6.1.66). Catalysed by XTP/dITP diphosphohydrolase: rdgB.
  Dolichyl phosphate D-mannose <=> GDP-mannose + Dolichyl phosphate. GDP-mannose + Dolichyl phosphate <=> GDP + Dolichyl phosphate D-mannose (R01009, EC 2.4.1.83). Catalysed by dolichol-phosphate mannosyltransferase: HMPREF0659_A6003.
  ADP-ribose <=> D-Ribose 5-phosphate. ADP-ribose + H2O <=> AMP + D-Ribose 5-phosphate (R01054, EC 3.6.1.13, 3.6.1.-). Catalysed by ADP-ribose diphosphatase: HMPREF0659_A5812.
  Butanoylphosphate <=> Butanoyl-CoA. Butanoyl-CoA + Orthophosphate <=> CoA + Butanoylphosphate (R01174, EC 2.3.1.19). Catalysed by phosphate butyryltransferase: HMPREF0659_A5763.
  O-Acetyl-L-homoserine <=> L-Homocysteine. O-Acetyl-L-homoserine + Hydrogen sulfide <=> L-Homocysteine + Acetate (R01287, EC 2.5.1.49). Catalysed by O-acetylhomoserine (thiol)-lyase: HMPREF0659_A5993, HMPREF0659_A6353.
  Acyl-[acyl-carrier protein] <=> trans-2,3-Dehydroacyl-[acyl-carrier protein]. Acyl-[acyl-carrier protein] + NADP+ <=> trans-2,3-Dehydroacyl-[acyl-carrier protein] + NADPH + H+ (R01404, EC 1.3.1.10). Catalysed by enoyl-[acyl-carrier protein] reductase I: HMPREF0659_A6253.
  Cob(I)alamin <=> Cobamide coenzyme. ATP + Cob(I)alamin <=> Triphosphate + Cobamide coenzyme (R01492, EC 2.5.1.17). Catalysed by cob(I)alamin adenosyltransferase: HMPREF0659_A5264.
  Deoxycytidine <=> dCMP. dCMP + H2O <=> Deoxycytidine + Orthophosphate (R01664, EC 3.1.3.5, 3.1.3.-). Catalysed by 5'-nucleotidase: HMPREF0659_A5395; 5'/3'-nucleotidase: HMPREF0659_A6072; pyrimidine 5'-nucleotidase: HMPREF0659_A6915.
  Deoxycytidine <=> dCMP. ATP + Deoxycytidine <=> ADP + dCMP (R01666, EC 2.7.1.74). Catalysed by deoxyadenosine/deoxycytidine kinase: HMPREF0659_A6628, HMPREF0659_A6629.
  Butanoylphosphate <=> Butanoic acid. ATP + Butanoic acid <=> ADP + Butanoylphosphate (R01688, EC 2.7.2.7). Catalysed by butyrate kinase: buk (HMPREF0659_A5762).
  (R)-S-Lactoylglutathione <=> (R)-Lactate. (R)-S-Lactoylglutathione + H2O <=> Glutathione + (R)-Lactate (R01736, EC 3.1.2.6). Catalysed by hydroxyacylglutathione hydrolase: HMPREF0659_A6841.
  O-Acetyl-L-homoserine <=> L-Homoserine. Acetyl-CoA + L-Homoserine <=> CoA + O-Acetyl-L-homoserine (R01776, EC 2.3.1.31). Catalysed by homoserine O-succinyltransferase/O-acetyltransferase: metA.
  O-Acetyl-L-homoserine <=> L-Homocysteine. O-Acetyl-L-homoserine + Thiosulfate + Thioredoxin + H+ <=> L-Homocysteine + Sulfite + Thioredoxin disulfide + Acetate (R02026). Catalysed by O-acetylhomoserine (thiol)-lyase: HMPREF0659_A5993, HMPREF0659_A6353.
  Nicotinamide-beta-riboside <=> Nicotinamide. Nicotinamide-beta-riboside + Orthophosphate <=> Nicotinamide + alpha-D-Ribose 1-phosphate (R02294, EC 2.4.2.1). Catalysed by purine-nucleoside phosphorylase: HMPREF0659_A5845.
  Nicotinamide-beta-riboside <=> Nicotinamide D-ribonucleotide. Nicotinamide D-ribonucleotide + H2O <=> Nicotinamide-beta-riboside + Orthophosphate (R02323, EC 3.1.3.5). Catalysed by 5'-nucleotidase: HMPREF0659_A5395; 5'/3'-nucleotidase: HMPREF0659_A6072.
  Nicotinamide D-ribonucleotide <=> NAD+. NAD+ + H2O <=> AMP + Nicotinamide D-ribonucleotide (R00103, EC 3.6.1.22). Catalysed by NAD+ diphosphatase: HMPREF0659_A5588.
  Nicotinamide D-ribonucleotide <=> NAD+. ATP + Nicotinamide D-ribonucleotide <=> Diphosphate + NAD+ (R00137, EC 2.7.7.18). Catalysed by nicotinate-nucleotide adenylyltransferase: nadD.
  Nicotinamide D-ribonucleotide <=> Nicotinate D-ribonucleotide. Nicotinamide D-ribonucleotide + H2O <=> Nicotinate D-ribonucleotide + Ammonia (R02322, EC 3.5.1.42). Catalysed by nicotinamide-nucleotide amidase: HMPREF0659_A6780.
  Deoxycytidine <=> Deoxyuridine. Deoxycytidine + H2O <=> Deoxyuridine + Ammonia (R02485, EC 3.5.4.5). Catalysed by cytidine deaminase: HMPREF0659_A6360.
  Deoxyuridine <=> dUMP. ATP + Deoxyuridine <=> ADP + dUMP (R02099, EC 2.7.1.21). Catalysed by thymidine kinase: tdk.
  Deoxyuridine <=> dUMP. dUMP + H2O <=> Deoxyuridine + Orthophosphate (R02102, EC 3.1.3.5, 3.1.3.-). Catalysed by 5'-nucleotidase: HMPREF0659_A5395; 5'/3'-nucleotidase: HMPREF0659_A6072; pyrimidine 5'-nucleotidase: HMPREF0659_A6915.
  Deoxyuridine <=> Uracil. Deoxyuridine + Orthophosphate <=> Uracil + 2-Deoxy-D-ribose 1-phosphate (R02484, EC 2.4.2.3, 2.4.2.1). Catalysed by uridine phosphorylase: HMPREF0659_A6645; purine-nucleoside phosphorylase: HMPREF0659_A5845.
  beta-D-Fructose 6-phosphate <=> alpha-D-Glucose 6-phosphate. alpha-D-Glucose 6-phosphate <=> beta-D-Fructose 6-phosphate (R02740, EC 5.3.1.9). Catalysed by glucose-6-phosphate isomerase: pgi.
  2-Deoxy-D-ribose 5-phosphate <=> D-Glyceraldehyde 3-phosphate. 2-Deoxy-D-ribose 5-phosphate <=> D-Glyceraldehyde 3-phosphate + Acetaldehyde (R01066, EC 4.1.2.4). Catalysed by deoxyribose-phosphate aldolase: deoC (HMPREF0659_A5038).
  3-Oxoacyl-[acyl-carrier protein] <=> (3R)-3-Hydroxyacyl-[acyl-carrier protein]. (3R)-3-Hydroxyacyl-[acyl-carrier protein] + NADP+ <=> 3-Oxoacyl-[acyl-carrier protein] + NADPH + H+ (R02767, EC 1.1.1.100). Catalysed by 3-oxoacyl-[acyl-carrier protein] reductase: fabG.
  (3R)-3-Hydroxyacyl-[acyl-carrier protein] <=> trans-2,3-Dehydroacyl-[acyl-carrier protein]. (3R)-3-Hydroxyacyl-[acyl-carrier protein] <=> trans-2,3-Dehydroacyl-[acyl-carrier protein] + H2O (R10208, EC 4.2.1.59). Catalysed by UDP-3-O-[3-hydroxymyristoyl] N-acetylglucosamine deacetylase / 3-hydroxyacyl-[acyl-carrier-protein] dehydratase: lpxC.
  UDP-N-acetylmuramoyl-L-alanine <=> UDP-N-acetylmuramoyl-L-alanyl-D-glutamate. ATP + UDP-N-acetylmuramoyl-L-alanine + D-Glutamate <=> ADP + Orthophosphate + UDP-N-acetylmuramoyl-L-alanyl-D-glutamate (R02783, EC 6.3.2.9). Catalysed by UDP-N-acetylmuramoylalanine--D-glutamate ligase: murD (HMPREF0659_A5212).
  UDP-N-acetylmuramoyl-L-alanyl-gamma-D-glutamyl-L-lysine <=> UDPMurNAc(oyl-L-Ala-D-gamma-Glu-L-Lys-D-Ala-D-Ala). ATP + UDP-N-acetylmuramoyl-L-alanyl-gamma-D-glutamyl-L-lysine + D-Alanyl-D-alanine <=> ADP + Orthophosphate + UDPMurNAc(oyl-L-Ala-D-gamma-Glu-L-Lys-D-Ala-D-Ala) (R04573, EC 6.3.2.10). Catalysed by Alr-MurF fusion protein: alr; UDP-N-acetylmuramoyl-tripeptide--D-alanyl-D-alanine ligase: murF.
  UDPMurNAc(oyl-L-Ala-D-gamma-Glu-L-Lys-D-Ala-D-Ala) <=> MurAc(oyl-L-Ala-D-gamma-Glu-L-Lys-D-Ala-D-Ala)-diphospho-undecaprenol. UDPMurNAc(oyl-L-Ala-D-gamma-Glu-L-Lys-D-Ala-D-Ala) + di-trans,poly-cis-Undecaprenyl phosphate <=> UMP + MurAc(oyl-L-Ala-D-gamma-Glu-L-Lys-D-Ala-D-Ala)-diphospho-undecaprenol (R05629, EC 2.7.8.13). Catalysed by phospho-N-acetylmuramoyl-pentapeptide-transferase: mraY.
  MurAc(oyl-L-Ala-D-gamma-Glu-L-Lys-D-Ala-D-Ala)-diphospho-undecaprenol <=> Undecaprenyl-diphospho-N-acetylmuramoyl-(N-acetylglucosamine)-L-alanyl-gamma-D-glutamyl-L-lysyl-D-alanyl-D-alanine. MurAc(oyl-L-Ala-D-gamma-Glu-L-Lys-D-Ala-D-Ala)-diphospho-undecaprenol + UDP-N-acetyl-alpha-D-glucosamine <=> Undecaprenyl-diphospho-N-acetylmuramoyl-(N-acetylglucosamine)-L-alanyl-gamma-D-glutamyl-L-lysyl-D-alanyl-D-alanine + UDP (R05662, EC 2.4.1.227). Catalysed by UDP-N-acetylglucosamine--N-acetylmuramyl-(pentapeptide) pyrophosphoryl-undecaprenol N-acetylglucosamine transferase: murG.
  XTP <=> Xanthosine 5'-phosphate. XTP + H2O <=> Xanthosine 5'-phosphate + Diphosphate (R02720, EC 3.6.1.66). Catalysed by XTP/dITP diphosphohydrolase: rdgB.
  Pantetheine <=> Pantetheine 4'-phosphate. ATP + Pantetheine <=> ADP + Pantetheine 4'-phosphate (R02971, EC 2.7.1.33). Catalysed by type II pantothenate kinase: HMPREF0659_A6904.
  UDP-N-acetylmuramoyl-L-alanine <=> UDP-N-acetylmuramate. ATP + UDP-N-acetylmuramate + L-Alanine <=> ADP + Orthophosphate + UDP-N-acetylmuramoyl-L-alanine (R03193, EC 6.3.2.8). Catalysed by UDP-N-acetylmuramate--alanine ligase: murC (HMPREF0659_A5209).
  2-Carboxy-2,5-dihydro-5-oxofuran-2-acetate <=> 2-Oxo-2,3-dihydrofuran-5-acetate. 2-Carboxy-2,5-dihydro-5-oxofuran-2-acetate <=> 2-Oxo-2,3-dihydrofuran-5-acetate + CO2 (R03470, EC 4.1.1.44). Catalysed by 4-carboxymuconolactone decarboxylase: HMPREF0659_A6420.
  2',3'-Cyclic AMP <=> 3'-AMP. 2',3'-Cyclic AMP + H2O <=> 3'-AMP (R03537, EC 3.1.4.16). Catalysed by 2',3'-cyclic-nucleotide 2'-phosphodiesterase / 3'-nucleotidase: HMPREF0659_A5589.
  3'-AMP <=> Adenosine. 3'-AMP + H2O <=> Adenosine + Orthophosphate (R01562, EC 3.1.3.6). Catalysed by 2',3'-cyclic-nucleotide 2'-phosphodiesterase / 3'-nucleotidase: HMPREF0659_A5589; 5'/3'-nucleotidase: HMPREF0659_A6072.
  2',3'-Cyclic UMP <=> 3'-UMP. 2',3'-Cyclic UMP + H2O <=> 3'-UMP (R03538, EC 3.1.4.16). Catalysed by 2',3'-cyclic-nucleotide 2'-phosphodiesterase / 3'-nucleotidase: HMPREF0659_A5589.
  3'-UMP <=> Uridine. 3'-UMP + H2O <=> Uridine + Orthophosphate (R01877, EC 3.1.3.6). Catalysed by 2',3'-cyclic-nucleotide 2'-phosphodiesterase / 3'-nucleotidase: HMPREF0659_A5589; 5'/3'-nucleotidase: HMPREF0659_A6072.
  Carbamate <=> Carbamoyl phosphate. ATP + Carbamate <=> ADP + Carbamoyl phosphate (R01395, EC 6.3.5.5). Catalysed by carbamoyl-phosphate synthase large subunit: carB, HMPREF0659_A5893; carbamoyl-phosphate synthase small subunit: carA.
  D-Allose 6-phosphate <=> D-Allulose 6-phosphate (R09030, EC 5.3.1.6). Catalysed by ribose 5-phosphate isomerase B: rpiB.
  L-Selenocysteine <=> L-Alanine + Hydrogen selenide. L-Selenocysteine + Reduced acceptor <=> Hydrogen selenide + L-Alanine + Acceptor (R03599, EC 4.4.1.16). Catalysed by cysteine desulfurase / selenocysteine lyase: sufS (HMPREF0659_A5176).
  Glutaminyl-tRNA <=> L-Glutamine. ATP + L-Glutamine + tRNA(Gln) <=> AMP + Diphosphate + Glutaminyl-tRNA (R03652, EC 6.1.1.18). Catalysed by glutaminyl-tRNA synthetase: glnS (HMPREF0659_A6665).
  2',3'-Cyclic CMP <=> 3'-CMP. 2',3'-Cyclic CMP + H2O <=> 3'-CMP (R03929, EC 3.1.4.16). Catalysed by 2',3'-cyclic-nucleotide 2'-phosphodiesterase / 3'-nucleotidase: HMPREF0659_A5589.
  3'-CMP <=> Cytidine. 3'-CMP + H2O <=> Cytidine + Orthophosphate (R02370, EC 3.1.3.6). Catalysed by 2',3'-cyclic-nucleotide 2'-phosphodiesterase / 3'-nucleotidase: HMPREF0659_A5589; 5'/3'-nucleotidase: HMPREF0659_A6072.
  Globoside <=> alpha-D-Galactosyl-(1->4)-beta-D-galactosyl-(1->4)-beta-D-glucosyl-(1<->1)-ceramide. alpha-D-Galactosyl-(1->4)-beta-D-galactosyl-(1->4)-beta-D-glucosyl-(1<->1)-ceramide + N-Acetyl-D-galactosamine <=> Globoside + H2O (R04184, EC 3.2.1.52). Catalysed by hexosaminidase: HMPREF0659_A5457, HMPREF0659_A6443, HMPREF0659_A7194.
  alpha-D-Galactosyl-(1->4)-beta-D-galactosyl-(1->4)-beta-D-glucosyl-(1<->1)-ceramide <=> Lactosylceramide. alpha-D-Galactosyl-(1->4)-beta-D-galactosyl-(1->4)-beta-D-glucosyl-(1<->1)-ceramide + H2O <=> D-Galactose + Lactosylceramide (R03618, EC 3.2.1.22). Catalysed by alpha-galactosidase: HMPREF0659_A6322.
  N-Acetyl-D-galactosaminyl-(N-acetylneuraminyl)-D-galactosyl-D-glucosylceramide <=> GM3. N-Acetyl-D-galactosaminyl-(N-acetylneuraminyl)-D-galactosyl-D-glucosylceramide + H2O <=> GM3 + N-Acetyl-D-galactosamine (R04586, EC 3.2.1.52). Catalysed by hexosaminidase: HMPREF0659_A5457, HMPREF0659_A6443, HMPREF0659_A7194.
  GM3 <=> Lactosylceramide. Lactosylceramide + N-Acetylneuraminate <=> GM3 + H2O (R03491, EC 3.2.1.18). Catalysed by sialidase-1: HMPREF0659_A6973.
  L-Selenocystathionine <=> Selenohomocysteine. L-Selenocystathionine + H2O <=> Selenohomocysteine + Ammonia + Pyruvate (R04941, EC 4.4.1.13). Catalysed by cysteine-S-conjugate beta-lyase: HMPREF0659_A5992.
  Selenohomocysteine <=> L-Selenomethionine. Selenohomocysteine + 5-Methyltetrahydropteroyltri-L-glutamate <=> L-Selenomethionine + Tetrahydropteroyltri-L-glutamate (R09365, EC 2.1.1.13). Catalysed by 5-methyltetrahydrofolate--homocysteine methyltransferase: metH.
  L-Selenomethionine <=> Selenomethionyl-tRNA(Met). ATP + L-Selenomethionine + tRNA(Met) <=> AMP + Diphosphate + Selenomethionyl-tRNA(Met) (R04773, EC 6.1.1.10). Catalysed by methionyl-tRNA synthetase: metG (HMPREF0659_A6306).
  GA2 <=> Lactosylceramide. GA2 + H2O <=> Lactosylceramide + N-Acetyl-D-galactosamine (R03492, EC 3.2.1.52). Catalysed by hexosaminidase: HMPREF0659_A5457, HMPREF0659_A6443, HMPREF0659_A7194.
  2',3'-Cyclic GMP <=> Guanosine 3'-phosphate. 2',3'-Cyclic GMP + H2O <=> Guanosine 3'-phosphate (R05135, EC 3.1.4.16). Catalysed by 2',3'-cyclic-nucleotide 2'-phosphodiesterase / 3'-nucleotidase: HMPREF0659_A5589.
  Guanosine 3'-phosphate <=> Guanosine. Guanosine 3'-phosphate + H2O <=> Guanosine + Orthophosphate (R02148, EC 3.1.3.6). Catalysed by 2',3'-cyclic-nucleotide 2'-phosphodiesterase / 3'-nucleotidase: HMPREF0659_A5589; 5'/3'-nucleotidase: HMPREF0659_A6072.
  scyllo-Inositol <=> 2,4,6/3,5-Pentahydroxycyclohexanone. scyllo-Inositol + NADP+ <=> 2,4,6/3,5-Pentahydroxycyclohexanone + NADPH + H+ (R09954, EC 1.1.1.-). Catalysed by scyllo-inositol 2-dehydrogenase (NADP+): HMPREF0659_A6352.
  Linamarin <=> Acetone cyanohydrin. Linamarin + H2O <=> Acetone cyanohydrin + beta-D-Glucose (R10040, EC 3.2.1.21). Catalysed by beta-glucosidase: HMPREF0659_A6561.
  L-Allothreonine <=> L-2-Amino-3-oxobutanoic acid. L-Allothreonine + NADP+ <=> L-2-Amino-3-oxobutanoic acid + NADPH + H+ (R10851, EC 1.1.1.381). Catalysed by 3-hydroxy acid dehydrogenase / malonic semialdehyde reductase: HMPREF0659_A5792.
  (S)-2-Aminobutanoate <=> 2-Oxobutanoate. (S)-2-Aminobutanoate + 2-Oxoglutarate <=> 2-Oxobutanoate + L-Glutamate (R10991, EC 2.6.1.42). Catalysed by branched-chain amino acid aminotransferase: ilvE.
  Dextran <=> Isomaltose (R11309, EC 3.2.1.11). Catalysed by dextranase: HMPREF0659_A5103.
  Daidzin <=> Daidzein. Daidzin + H2O <=> Daidzein + beta-D-Glucose (R13051, EC 3.2.1.21). Catalysed by beta-glucosidase: HMPREF0659_A6561.
  Acyl-[acyl-carrier protein] + Malonyl-[acyl-carrier protein] <=> 3-Oxoacyl-[acyl-carrier protein] + CO2 + Acyl-carrier protein (R02768, EC 2.3.1.179). Catalysed by 3-oxoacyl-[acyl-carrier-protein] synthase II: fabF.

[Other genes on the map]
  atpB (HMPREF0659_A6489): ATP synthase F0, [K02108]
  atpF (HMPREF0659_A6491): ATP synthase F0, [K02109]
  atpE (HMPREF0659_A6490): ATP synthase F0, [K02110]
  atpA (HMPREF0659_A6493): ATP synthase F1, alpha subunit [K02111; EC 7.1.2.2, 7.2.2.1]
  atpD (HMPREF0659_A6486): ATP synthase F1, beta subunit [K02112; EC 7.1.2.2, 7.2.2.1]
  atpH (HMPREF0659_A6492): ATP synthase F1, delta subunit [K02113]
  HMPREF0659_A6487: ATP synthase, delta/epsilon subunit, beta-sandwich domain protein [K02114]
  atpG (HMPREF0659_A6494): ATP synthase F1, gamma subunit [K02115]
  nagB (HMPREF0659_A6971): glucosamine-6-phosphate deaminase [K02564; EC 3.5.99.6]
  HMPREF0659_A6972: glucosamine-6-phosphate deaminase-like protein [K02564; EC 3.5.99.6]
  HMPREF0659_A5215: penicillin-binding protein, transpeptidase domain protein [K03587; EC 3.4.16.4]
  HMPREF0659_A7219: penicillin-binding protein, transpeptidase domain protein [K03587; EC 3.4.16.4]
  mtgA (HMPREF0659_A6765): monofunctional biosynthetic peptidoglycan transglycosylase [K03814; EC 2.4.99.28]
  HMPREF0659_A5104: pyridine nucleotide-disulfide oxidoreductase [K03885; EC 1.6.5.9]
  HMPREF0659_A5825: transglycosylase [K05366; EC 2.4.99.28, 3.4.16.4]
  HMPREF0659_A6845: transglycosylase [K05366; EC 2.4.99.28, 3.4.16.4]
  HMPREF0659_A5418: putative penicillin-binding protein 2 [K05515; EC 3.4.16.4]
  HMPREF0659_A6747: penicillin-binding protein, transpeptidase domain protein [K05515; EC 3.4.16.4]
  dacB (HMPREF0659_A6104): D-alanyl-D-alanine carboxypeptidase/D-alanyl-D-alanine-endopeptidase [K07259; EC 3.4.16.4, 3.4.21.-]
  HMPREF0659_A6406: NAD dependent epimerase/dehydratase family protein [K28561; EC 1.-.-.-]

[Modules complete in this genome]
  Lysine biosynthesis, DAP dehydrogenase pathway, aspartate => lysine (M00526)
  Serine biosynthesis, glycerate-3P => serine (M00020)
  Cysteine biosynthesis, serine => cysteine (M00021)
  De novo pyrimidine biosynthesis, glutamine (+ PRPP) => UMP (M00051)
  beta-Oxidation, acyl-CoA synthesis (M00086)
  CMP-KDO biosynthesis, ribulose-5P => CMP-KDO (M00063)
  C1-unit interconversion, prokaryotes (M00140)
  Histidine degradation, histidine => N-formiminoglutamate => glutamate (M00045)
  Citrate cycle, second carbon oxidation, 2-oxoglutarate => oxaloacetate (M00011)
  PRPP biosynthesis, ribose-5P => PRPP (M00005)
  NAD biosynthesis, aspartate => quinolinate => NAD (M00115)
  Coenzyme A biosynthesis, pantothenate => CoA (M00120)
  Glycine cleavage system (M00621)
  F-type ATPase, prokaryotes and chloroplasts (M00157)
  Phosphate acetyltransferase-acetate kinase pathway, acetyl-CoA => acetate (M00579)
  Fatty acid biosynthesis, elongation (M00083)
  Pyruvate oxidation, pyruvate => acetyl-CoA (M00307)
  Phosphatidylethanolamine (PE) biosynthesis, PA => PS => PE (M00093)
  CAM (Crassulacean acid metabolism), light (M00169)
  Glycogen degradation, glycogen => glucose-6P (M00855)
  dTDP-L-Rha biosynthesis, Glc-1P => dTDP-L-Rha (M00793)
  Pyridoxal phosphate biosynthesis, R5P + glyceraldehyde-3P + glutamine => pyridoxal-P (M00916)
  Thiamine biosynthesis, archaea, AIR (+ NAD+) => TMP/TPP (M00896)
  GDP-L-Fuc biosynthesis, GDP-Man => GDP-L-Fuc (M01016)
  GDP-Man biosynthesis, Fru-6P => GDP-Man (M01000)

[Related pathways]
  Glycolysis / Gluconeogenesis; Citrate cycle (TCA cycle); Pentose phosphate pathway; Pentose and glucuronate interconversions; Fructose and mannose metabolism; Galactose metabolism; Fatty acid biosynthesis; Ubiquinone and other terpenoid-quinone biosynthesis; Oxidative phosphorylation; Arginine biosynthesis; Purine metabolism; Pyrimidine metabolism; Alanine, aspartate and glutamate metabolism; Glycine, serine and threonine metabolism; Monobactam biosynthesis; Cysteine and methionine metabolism; Valine, leucine and isoleucine degradation; Valine, leucine and isoleucine biosynthesis; Lysine biosynthesis; Arginine and proline metabolism; Histidine metabolism; Tyrosine metabolism; Phenylalanine metabolism; Benzoate degradation; Phenylalanine, tyrosine and tryptophan biosynthesis; Novobiocin biosynthesis; beta-Alanine metabolism; Taurine and hypotaurine metabolism; Selenocompound metabolism; Cyanoamino acid metabolism; D-Amino acid metabolism; Glutathione metabolism; Starch and sucrose metabolism; Other glycan degradation; Amino sugar and nucleotide sugar metabolism; Streptomycin biosynthesis; Polyketide sugar unit biosynthesis; Acarbose and validamycin biosynthesis; Lipopolysaccharide biosynthesis; O-Antigen nucleotide sugar biosynthesis; O-Antigen repeat unit biosynthesis; Exopolysaccharide biosynthesis; Peptidoglycan biosynthesis; Teichoic acid biosynthesis; Glycerolipid metabolism; Inositol phosphate metabolism; Glycerophospholipid metabolism; Sphingolipid metabolism; Pyruvate metabolism; Glyoxylate and dicarboxylate metabolism; Propanoate metabolism; Butanoate metabolism; One carbon pool by folate; Methane metabolism; Carbon fixation by Calvin cycle; Other carbon fixation pathways; Thiamine metabolism; Riboflavin metabolism; Vitamin B6 metabolism; Nicotinate and nicotinamide metabolism; Pantothenate and CoA biosynthesis; Biotin metabolism; Lipoic acid metabolism; Folate biosynthesis; Porphyrin metabolism; Terpenoid backbone biosynthesis; Nitrogen metabolism; Sulfur metabolism; Degradation of flavonoids; Biosynthesis of various plant secondary metabolites; Biosynthesis of vancomycin group antibiotics
